modelKMX_Hemoglobin (edkerk/pcSecYeastSpecies): Reactions with no subsystem (part 2 of 106)
Organism: an organism or community that the file does not name
17128 reactions and 738 genes.

214. (S)-3-Hydroxytetradecanoyl-CoA hydro-lyase
   (S)-3-hydroxytetradecanoyl-CoA -> H2O + trans-tetradec-2-enoyl-CoA  (mitochondrion)
   Genes: KLMA_70426

215. trans-Tetradec-2-enoyl-CoA reductase
   H+ + NADPH + trans-tetradec-2-enoyl-CoA -> NADP(+) + myristoyl-CoA  (mitochondrion)
   Genes: KLMA_60271

216. (5Z,13E)-(15S)-9alpha,11alpha,15-trihydroxyprosta-5,13-dienoate:NADP+ 9-oxidoreductase;
   NADP(+) + prostaglandin F2alpha -> H+ + NADPH + prostaglandin E2  (mitochondrion)
   Genes: KLMA_10783

217. (S)-1-pyrroline-5-carboxylate:NADP+ oxidoreductase
   2 H2O + NADP(+) + (S)-1-pyrroline-5-carboxylate -> H+ + NADPH + L-glutamate  (mitochondrion)
   Genes: KLMA_30424

218. Succinate-semialdehyde:NADP+ oxidoreductase
   H2O + NADP(+) + succinic semialdehyde -> 2 H+ + NADPH + succinate  (mitochondrion)
   Genes: KLMA_30136

219. Succinate:CoA ligase (ADP-forming)
   CoA + ATP + succinate -> ADP + phosphate + succinyl-CoA  (mitochondrion)
   Genes: KLMA_10336 and KLMA_20568

220. Succinate:CoA ligase (IDP-forming)
   phosphate + succinyl-CoA + IDP -> CoA + succinate + ITP  (mitochondrion)
   Genes: KLMA_10336 and KLMA_20568

221. Succinate:CoA ligase (GDP-forming)
   CoA + succinate + GTP -> H+ + phosphate + succinyl-CoA + GDP  (mitochondrion)
   Genes: KLMA_10336 and KLMA_20568

222. succinyl-CoA:glycine C-succinyltransferase (decarboxylating)
   H+ + succinyl-CoA + L-glycine -> CO2 + CoA + 5-aminolevulinate  (mitochondrion)
   Genes: KLMA_30530

223. 5-aminolevulinate hydro-lyase (adding 5-aminolevulinate and cyclizing; porphobilinogen-forming)
   2 5-aminolevulinate -> 2 H+ + 2 H2O + porphobilinogen  (mitochondrion)
   Genes: KLMA_20290

224. porphobilinogen:(4-[2-carboxyethyl]-3-[carboxymethyl]pyrrol-2-yl)methyltransferase (hydrolysing);
   4 H+ + H2O + 4 porphobilinogen -> 4 ammonium + preuroporphyrinogen  (mitochondrion)
   Genes: KLMA_30526

225. Hydroxymethylbilane hydro-lyase(cyclizing)
   preuroporphyrinogen -> H2O + uroporphyrinogen III  (mitochondrion)
   Genes: KLMA_10316

226. Hydroxymethylbilane hydro-lyase(cyclizing)
   H2O + uroporphyrinogen III -> preuroporphyrinogen  (mitochondrion)
   Genes: KLMA_10316

227. S-adenosyl-L-methionine:uroporphyrin-III C-methyltransferase
   uroporphyrinogen III + 2 S-adenosyl-L-methionine -> 2 H+ + precorrin-2 + 2 S-adenosyl-L-homocysteine  (mitochondrion)
   Genes: KLMA_30250

228. 2-polyprenyl-6-hydroxyphenol[m]+S-adenosyl-L-methionine[m]<=>2-polyprenyl-6-methoxyphenol[m]+S-adenosyl-L-homocysteine[m]
   H+ + S-adenosyl-L-homocysteine + 2-polyprenyl-6-methoxyphenol -> S-adenosyl-L-methionine + 2-polyprenyl-6-hydroxyphenol  (mitochondrion)
   Genes: KLMA_10163

229. 2-polyprenyl-6-hydroxyphenol[m]+S-adenosyl-L-methionine[m]<=>2-polyprenyl-6-methoxyphenol[m]+S-adenosyl-L-homocysteine[m]
   S-adenosyl-L-methionine + 2-polyprenyl-6-hydroxyphenol -> H+ + S-adenosyl-L-homocysteine + 2-polyprenyl-6-methoxyphenol  (mitochondrion)
   Genes: KLMA_10163

230. 2-polyprenyl-6-methoxyphenol[m]+oxygen[m] => 2-polyprenyl-6-methoxy-1,4-benzoquinone[m]+H2O[m]
   oxygen + 2-polyprenyl-6-methoxyphenol -> H2O + 2-polyprenyl-6-methoxy-1,4-benzoquinone  (mitochondrion)
   Genes: KLMA_10125

231. 2-polyprenyl-6-methoxy-1,4-benzoquinone[m]+S-adenosyl-L-methionine[m] => 2-polyprenyl-3-methyl-6-methoxy-1,4-benzoquinone[m]+S-adenosyl-L-homocysteine[m]
   S-adenosyl-L-methionine + 2-polyprenyl-6-methoxy-1,4-benzoquinone -> H+ + S-adenosyl-L-homocysteine + 2-polyprenyl-3-methyl-6-methoxy-1,4-benzoquinone  (mitochondrion)
   Genes: KLMA_10581

232. 2-polyprenyl-3-methyl-6-methoxy-1,4-benzoquinone[m]+H+[m]+NADPH[m]+oxygen[m] => 2-polyprenyl-3-methyl-5-hydroxy-6-methoxy-1,4-benzoquinone[m]+H2O[m]+NADP(+)[m]
   H+ + NADPH + oxygen + 2-polyprenyl-3-methyl-6-methoxy-1,4-benzoquinone -> H2O + NADP(+) + 2-polyprenyl-3-methyl-5-hydroxy-6-methoxy-1,4-benzoquinone  (mitochondrion)
   Genes: KLMA_20608

233. Succinate-semialdehyde:NADP+ oxidoreductase
   H2O + NADP(+) + succinic semialdehyde -> 2 H+ + NADPH + succinate  (mitochondrion)
   Genes: KLMA_60125

234. Succinate:CoA ligase (IDP-forming)
   CoA + succinate + ITP -> phosphate + succinyl-CoA + IDP  (mitochondrion)
   Genes: KLMA_10336 and KLMA_20568

235. Succinate:ubiquinone oxidoreductase
   succinate + ubiquinone-6 -> fumarate + ubiquinol-6  (mitochondrion)
   Genes: KLMA_80408 and KLMA_20466 and KLMA_50550 and KLMA_30124

236. (S)-malate hydro-lyase (fumarate-forming)
   H2O + fumarate -> (S)-malate  (mitochondrion)
   Genes: KLMA_80028

237. (S)-malate:NAD+ oxidoreductase
   NAD + (S)-malate -> H+ + NADH + oxaloacetate  (mitochondrion)
   Genes: KLMA_60167

238. (S)-malate:NAD+ oxidoreductase
   H+ + NADH + oxaloacetate -> NAD + (S)-malate  (mitochondrion)
   Genes: KLMA_60167

239. (S)-malate:NAD+ oxidoreductase
   NAD + (S)-malate -> H+ + NADH + oxaloacetate  (mitochondrion)
   Genes: KLMA_40391

240. (S)-malate:NAD+ oxidoreductase
   H+ + NADH + oxaloacetate -> NAD + (S)-malate  (mitochondrion)
   Genes: KLMA_40391

241. (S)-malate:NAD+ oxidoreductase
   NAD + (S)-malate -> H+ + NADH + oxaloacetate  (mitochondrion)
   Genes: KLMA_40055

242. (S)-malate:NAD+ oxidoreductase
   H+ + NADH + oxaloacetate -> NAD + (S)-malate  (mitochondrion)
   Genes: KLMA_40055

243. (S)-malate hydro-lyase (fumarate-forming)
   (S)-malate -> H2O + fumarate  (mitochondrion)
   Genes: KLMA_80028

244. Succinate:ubiquinone oxidoreductase
   fumarate + ubiquinol-6 -> succinate + ubiquinone-6  (mitochondrion)
   Genes: KLMA_80408 and KLMA_20466 and KLMA_50550 and KLMA_30124

245. (S)-Dihydroorotate:oxygen oxidoreductase
   succinate + orotate -> fumarate + (S)-dihydroorotate  (mitochondrion)
   Genes: KLMA_30480

246. (S)-Dihydroorotate:oxygen oxidoreductase
   fumarate + (S)-dihydroorotate -> succinate + orotate  (mitochondrion)
   Genes: KLMA_30480

247. 3-fumarylpyruvate fumarylhydrolase
   H+ + pyruvate + fumarate -> H2O + 3-fumarylpyruvate  (mitochondrion)
   Genes: KLMA_20753

248. 3-fumarylpyruvate fumarylhydrolase
   H2O + 3-fumarylpyruvate -> H+ + pyruvate + fumarate  (mitochondrion)
   Genes: KLMA_20753

249. (S)-2-Acetolactate pyruvate-lyase (carboxylating)
   2-(alpha-hydroxyethyl)thiamine diphosphate + 2 H+ + pyruvate -> TDP + (S)-2-acetolactate  (mitochondrion)
   Genes: KLMA_30105

250. (S)-2-Acetolactate pyruvate-lyase (carboxylating)
   2-(alpha-hydroxyethyl)thiamine diphosphate + 2 H+ + pyruvate -> TDP + (S)-2-acetolactate  (mitochondrion)
   Genes: KLMA_30148

251. pyruvate:pyruvate acetaldehydetransferase (decarboxylating);
   H+ + 2 pyruvate -> CO2 + 2-acetyllactic acid  (mitochondrion)
   Genes: KLMA_30105

252. pyruvate:pyruvate acetaldehydetransferase (decarboxylating);
   H+ + 2 pyruvate -> CO2 + 2-acetyllactic acid  (mitochondrion)
   Genes: KLMA_30148

253. pyruvate:[dihydrolipoyllysine-residue acetyltransferase]-lipoyllysine 2-oxidoreductase (decarboxylating, acceptor-acetylating)
   H+ + pyruvate + enzyme N6-(lipoyl)lysine -> CO2 + [dihydrolipoyllysine-residue acetyltransferase] S-acetyldihydrolipoyllysine  (mitochondrion)
   Genes: KLMA_20278 and KLMA_20172

254. pyruvate:NAD+ 2-oxidoreductase (CoA-acetylating);
   pyruvate + NAD + CoA -> CO2 + NADH + acetyl-CoA  (mitochondrion)
   Genes: KLMA_20278 and KLMA_20172

255. acetyl-CoA:oxaloacetate C-acetyltransferase (thioester-hydrolysing)
   H2O + acetyl-CoA + oxaloacetate -> H+ + CoA + citrate  (mitochondrion)
   Genes: KLMA_70444

256. acetyl-CoA:[acyl-carrier-protein] S-acetyltransferase
   acetyl-CoA + ACP1 -> CoA + acetyl-ACP  (mitochondrion)
   Genes: KLMA_40526

257. Acyl-[acyl-carrier-protein]:malonyl-[acyl-carrier-protein] C-acyltransferase (decarboxylating)
   acetyl-ACP + carboxyacetyl-ACP -> CO2 + ACP1 + acetoacetyl-[acp]  (mitochondrion)
   Genes: KLMA_70184

258. acetyl-CoA:[acyl-carrier-protein] S-acetyltransferase
   acetyl-CoA + ACP1 -> CoA + acetyl-ACP  (mitochondrion)
   Genes: KLMA_70219

259. Malonyl-CoA:[acyl-carrier-protein] S-malonyltransferase
   H+ + ACP1 + malonyl-CoA -> CoA + carboxyacetyl-ACP  (mitochondrion)
   Genes: KLMA_40526

260. Malonyl-CoA:[acyl-carrier-protein] S-malonyltransferase
   CoA + carboxyacetyl-ACP -> H+ + ACP1 + malonyl-CoA  (mitochondrion)
   Genes: KLMA_40526

261. Malonyl-CoA:[acyl-carrier-protein] S-malonyltransferase
   H+ + ACP1 + malonyl-CoA -> CoA + carboxyacetyl-ACP  (mitochondrion)
   Genes: KLMA_20796

262. Malonyl-CoA:[acyl-carrier-protein] S-malonyltransferase
   CoA + carboxyacetyl-ACP -> H+ + ACP1 + malonyl-CoA  (mitochondrion)
   Genes: KLMA_20796

263. malonyl-CoA[m]+palmitoyl-CoA[m]=>3-oxooctadecanoyl-CoA[m]+carbon dioxide[m]+coenzyme A[m]
   H+ + malonyl-CoA + palmitoyl-CoA -> CO2 + CoA + 3-oxooctadecanoyl-CoA  (mitochondrion)
   Genes: KLMA_10159

264. 3-oxooctadecanoyl-CoA[m]+H+[m]+NADPH[m]=>3-hydroxyoctadecanoyl-CoA[m]+NADP(+)[m]
   H+ + NADPH + 3-oxooctadecanoyl-CoA -> NADP(+) + 3-hydroxyoctadecanoyl-CoA  (mitochondrion)
   Genes: KLMA_30357

265. L-homoserine:NADP+ oxidoreductase
   NADP(+) + L-homoserine -> H+ + NADPH + L-aspartate 4-semialdehyde  (mitochondrion)
   Genes: KLMA_40491

266. L-Homoserine:NAD+ oxidoreductase
   H+ + NADH + L-aspartate 4-semialdehyde -> NAD + L-homoserine  (mitochondrion)
   Genes: KLMA_40491

267. L-Homoserine:NAD+ oxidoreductase
   NAD + L-homoserine -> H+ + NADH + L-aspartate 4-semialdehyde  (mitochondrion)
   Genes: KLMA_40491

268. L-homoserine:NADP+ oxidoreductase
   H+ + NADPH + L-aspartate 4-semialdehyde -> NADP(+) + L-homoserine  (mitochondrion)
   Genes: KLMA_40491

269. L-Proline:NADP+ 5-oxidoreductase
   NADP(+) + L-proline -> 2 H+ + NADPH + (S)-1-pyrroline-5-carboxylate  (mitochondrion)
   Genes: KLMA_60434

270. (S)-1-pyrroline-5-carboxylate:NAD+ oxidoreductase
   2 H2O + NAD + (S)-1-pyrroline-5-carboxylate -> H+ + NADH + L-glutamate  (mitochondrion)
   Genes: KLMA_30424

271. L-Proline:NADP+ 5-oxidoreductase
   2 H+ + NADPH + (S)-1-pyrroline-5-carboxylate -> NADP(+) + L-proline  (mitochondrion)
   Genes: KLMA_60434

272. L-1-Pyrroline-3-hydroxy-5-carboxylate:NADP+ oxidoreductase
   2 H2O + NADP(+) + 1-pyrroline-3-hydroxy-5-carboxylic acid -> NADPH + erythro-4-hydroxy-L-glutamic acid  (mitochondrion)
   Genes: KLMA_30424

273. L-erythro-4-Hydroxyglutamate:NAD+ oxidoreductase
   H+ + NADH + erythro-4-hydroxy-L-glutamic acid -> H2O + NAD + L-4-hydroxyglutamic semialdehyde  (mitochondrion)
   Genes: KLMA_30424

274. L-erythro-4-Hydroxyglutamate:NAD+ oxidoreductase
   H2O + NAD + L-4-hydroxyglutamic semialdehyde -> H+ + NADH + erythro-4-hydroxy-L-glutamic acid  (mitochondrion)
   Genes: KLMA_30424

275. L-erythro-4-Hydroxyglutamate:NAD+ oxidoreductase
   H+ + NADH + erythro-4-hydroxy-L-glutamic acid -> H2O + NAD + L-4-hydroxyglutamic semialdehyde  (mitochondrion)
   Genes: KLMA_50513

276. L-erythro-4-Hydroxyglutamate:NAD+ oxidoreductase
   H2O + NAD + L-4-hydroxyglutamic semialdehyde -> H+ + NADH + erythro-4-hydroxy-L-glutamic acid  (mitochondrion)
   Genes: KLMA_50513

277. L-1-Pyrroline-3-hydroxy-5-carboxylate:NAD+ oxidoreductase
   NADH + erythro-4-hydroxy-L-glutamic acid -> 2 H2O + NAD + 1-pyrroline-3-hydroxy-5-carboxylic acid  (mitochondrion)
   Genes: KLMA_30424

278. L-1-Pyrroline-3-hydroxy-5-carboxylate:NAD+ oxidoreductase
   2 H2O + NAD + 1-pyrroline-3-hydroxy-5-carboxylic acid -> NADH + erythro-4-hydroxy-L-glutamic acid  (mitochondrion)
   Genes: KLMA_30424

279. L-1-Pyrroline-3-hydroxy-5-carboxylate:NADP+ oxidoreductase
   NADPH + erythro-4-hydroxy-L-glutamic acid -> 2 H2O + NADP(+) + 1-pyrroline-3-hydroxy-5-carboxylic acid  (mitochondrion)
   Genes: KLMA_30424

280. 4-Hydroxyphenylacetaldehyde:NADP+ oxidoreductase
   H2O + NADP(+) + 4-hydroxyphenylacetaldehyde -> H+ + NADPH + 4-hydroxyphenylacetate  (mitochondrion)
   Genes: KLMA_20673

281. 4-Hydroxyphenylacetaldehyde:NAD+ oxidoreductase
   H+ + NADH + 4-hydroxyphenylacetate -> H2O + NAD + 4-hydroxyphenylacetaldehyde  (mitochondrion)
   Genes: KLMA_20673

282. 4-Hydroxyphenylacetaldehyde:NAD+ oxidoreductase
   H2O + NAD + 4-hydroxyphenylacetaldehyde -> H+ + NADH + 4-hydroxyphenylacetate  (mitochondrion)
   Genes: KLMA_20673

283. 4-Hydroxyphenylacetaldehyde:NAD+ oxidoreductase
   H+ + NADH + 4-hydroxyphenylacetate -> H2O + NAD + 4-hydroxyphenylacetaldehyde  (mitochondrion)
   Genes: KLMA_50012

284. 4-Hydroxyphenylacetaldehyde:NAD+ oxidoreductase
   H2O + NAD + 4-hydroxyphenylacetaldehyde -> H+ + NADH + 4-hydroxyphenylacetate  (mitochondrion)
   Genes: KLMA_50012

285. 4-Hydroxyphenylacetaldehyde:NAD+ oxidoreductase
   H+ + NADH + 4-hydroxyphenylacetate -> H2O + NAD + 4-hydroxyphenylacetaldehyde  (mitochondrion)
   Genes: KLMA_40404

286. 4-Hydroxyphenylacetaldehyde:NAD+ oxidoreductase
   H2O + NAD + 4-hydroxyphenylacetaldehyde -> H+ + NADH + 4-hydroxyphenylacetate  (mitochondrion)
   Genes: KLMA_40404

287. 4-Hydroxyphenylacetaldehyde:NAD+ oxidoreductase
   H+ + NADH + 4-hydroxyphenylacetate -> H2O + NAD + 4-hydroxyphenylacetaldehyde  (mitochondrion)
   Genes: KLMA_10742

288. 4-Hydroxyphenylacetaldehyde:NAD+ oxidoreductase
   H2O + NAD + 4-hydroxyphenylacetaldehyde -> H+ + NADH + 4-hydroxyphenylacetate  (mitochondrion)
   Genes: KLMA_10742

289. 4-Hydroxyphenylacetaldehyde:NAD+ oxidoreductase
   H+ + NADH + 4-hydroxyphenylacetate -> H2O + NAD + 4-hydroxyphenylacetaldehyde  (mitochondrion)
   Genes: KLMA_20672

290. 4-Hydroxyphenylacetaldehyde:NAD+ oxidoreductase
   H2O + NAD + 4-hydroxyphenylacetaldehyde -> H+ + NADH + 4-hydroxyphenylacetate  (mitochondrion)
   Genes: KLMA_20672

291. 4-Hydroxyphenylacetaldehyde:NADP+ oxidoreductase
   H+ + NADPH + 4-hydroxyphenylacetate -> H2O + NADP(+) + 4-hydroxyphenylacetaldehyde  (mitochondrion)
   Genes: KLMA_20673

292. 4-Hydroxyphenylacetaldehyde:NADP+ oxidoreductase
   H2O + NADP(+) + 4-hydroxyphenylacetaldehyde -> H+ + NADPH + 4-hydroxyphenylacetate  (mitochondrion)
   Genes: KLMA_50012

293. 4-Hydroxyphenylacetaldehyde:NADP+ oxidoreductase
   H+ + NADPH + 4-hydroxyphenylacetate -> H2O + NADP(+) + 4-hydroxyphenylacetaldehyde  (mitochondrion)
   Genes: KLMA_50012

294. 4-Hydroxyphenylacetaldehyde:NADP+ oxidoreductase
   H2O + NADP(+) + 4-hydroxyphenylacetaldehyde -> H+ + NADPH + 4-hydroxyphenylacetate  (mitochondrion)
   Genes: KLMA_40404

295. 4-Hydroxyphenylacetaldehyde:NADP+ oxidoreductase
   H+ + NADPH + 4-hydroxyphenylacetate -> H2O + NADP(+) + 4-hydroxyphenylacetaldehyde  (mitochondrion)
   Genes: KLMA_40404

296. 4-Hydroxyphenylacetaldehyde:NADP+ oxidoreductase
   H2O + NADP(+) + 4-hydroxyphenylacetaldehyde -> H+ + NADPH + 4-hydroxyphenylacetate  (mitochondrion)
   Genes: KLMA_10742

297. 4-Hydroxyphenylacetaldehyde:NADP+ oxidoreductase
   H+ + NADPH + 4-hydroxyphenylacetate -> H2O + NADP(+) + 4-hydroxyphenylacetaldehyde  (mitochondrion)
   Genes: KLMA_10742

298. 4-Hydroxyphenylacetaldehyde:NADP+ oxidoreductase
   H2O + NADP(+) + 4-hydroxyphenylacetaldehyde -> H+ + NADPH + 4-hydroxyphenylacetate  (mitochondrion)
   Genes: KLMA_20672

299. 4-Hydroxyphenylacetaldehyde:NADP+ oxidoreductase
   H+ + NADPH + 4-hydroxyphenylacetate -> H2O + NADP(+) + 4-hydroxyphenylacetaldehyde  (mitochondrion)
   Genes: KLMA_20672

300. 3,4-Dihydroxyphenylacetaldehyde:NADP+ oxidoreductase
   H2O + NADP(+) + 3,4-dihydroxyphenylacetaldehyde -> H+ + NADPH + 3,4-dihydroxyphenylacetate  (mitochondrion)
   Genes: KLMA_20673

301. 3,4-Dihydroxyphenylacetaldehyde:NAD+ oxidoreductase
   H+ + NADH + 3,4-dihydroxyphenylacetate -> H2O + NAD + 3,4-dihydroxyphenylacetaldehyde  (mitochondrion)
   Genes: KLMA_20673

302. 3,4-Dihydroxyphenylacetaldehyde:NAD+ oxidoreductase
   H2O + NAD + 3,4-dihydroxyphenylacetaldehyde -> H+ + NADH + 3,4-dihydroxyphenylacetate  (mitochondrion)
   Genes: KLMA_20673

303. 3,4-Dihydroxyphenylacetaldehyde:NAD+ oxidoreductase
   H+ + NADH + 3,4-dihydroxyphenylacetate -> H2O + NAD + 3,4-dihydroxyphenylacetaldehyde  (mitochondrion)
   Genes: KLMA_50012

304. 3,4-Dihydroxyphenylacetaldehyde:NAD+ oxidoreductase
   H2O + NAD + 3,4-dihydroxyphenylacetaldehyde -> H+ + NADH + 3,4-dihydroxyphenylacetate  (mitochondrion)
   Genes: KLMA_50012

305. 3,4-Dihydroxyphenylacetaldehyde:NAD+ oxidoreductase
   H+ + NADH + 3,4-dihydroxyphenylacetate -> H2O + NAD + 3,4-dihydroxyphenylacetaldehyde  (mitochondrion)
   Genes: KLMA_40404

306. 3,4-Dihydroxyphenylacetaldehyde:NAD+ oxidoreductase
   H2O + NAD + 3,4-dihydroxyphenylacetaldehyde -> H+ + NADH + 3,4-dihydroxyphenylacetate  (mitochondrion)
   Genes: KLMA_40404

307. 3,4-Dihydroxyphenylacetaldehyde:NAD+ oxidoreductase
   H+ + NADH + 3,4-dihydroxyphenylacetate -> H2O + NAD + 3,4-dihydroxyphenylacetaldehyde  (mitochondrion)
   Genes: KLMA_10742

308. 3,4-Dihydroxyphenylacetaldehyde:NAD+ oxidoreductase
   H2O + NAD + 3,4-dihydroxyphenylacetaldehyde -> H+ + NADH + 3,4-dihydroxyphenylacetate  (mitochondrion)
   Genes: KLMA_10742

309. 3,4-Dihydroxyphenylacetaldehyde:NAD+ oxidoreductase
   H+ + NADH + 3,4-dihydroxyphenylacetate -> H2O + NAD + 3,4-dihydroxyphenylacetaldehyde  (mitochondrion)
   Genes: KLMA_20672

310. 3,4-Dihydroxyphenylacetaldehyde:NAD+ oxidoreductase
   H2O + NAD + 3,4-dihydroxyphenylacetaldehyde -> H+ + NADH + 3,4-dihydroxyphenylacetate  (mitochondrion)
   Genes: KLMA_20672

311. 3,4-Dihydroxyphenylacetaldehyde:NADP+ oxidoreductase
   H+ + NADPH + 3,4-dihydroxyphenylacetate -> H2O + NADP(+) + 3,4-dihydroxyphenylacetaldehyde  (mitochondrion)
   Genes: KLMA_20673

312. 3,4-Dihydroxyphenylacetaldehyde:NADP+ oxidoreductase
   H2O + NADP(+) + 3,4-dihydroxyphenylacetaldehyde -> H+ + NADPH + 3,4-dihydroxyphenylacetate  (mitochondrion)
   Genes: KLMA_50012

313. 3,4-Dihydroxyphenylacetaldehyde:NADP+ oxidoreductase
   H+ + NADPH + 3,4-dihydroxyphenylacetate -> H2O + NADP(+) + 3,4-dihydroxyphenylacetaldehyde  (mitochondrion)
   Genes: KLMA_50012

314. 3,4-Dihydroxyphenylacetaldehyde:NADP+ oxidoreductase
   H2O + NADP(+) + 3,4-dihydroxyphenylacetaldehyde -> H+ + NADPH + 3,4-dihydroxyphenylacetate  (mitochondrion)
   Genes: KLMA_40404

315. 3,4-Dihydroxyphenylacetaldehyde:NADP+ oxidoreductase
   H+ + NADPH + 3,4-dihydroxyphenylacetate -> H2O + NADP(+) + 3,4-dihydroxyphenylacetaldehyde  (mitochondrion)
   Genes: KLMA_40404

316. 3,4-Dihydroxyphenylacetaldehyde:NADP+ oxidoreductase
   H2O + NADP(+) + 3,4-dihydroxyphenylacetaldehyde -> H+ + NADPH + 3,4-dihydroxyphenylacetate  (mitochondrion)
   Genes: KLMA_10742

317. 3,4-Dihydroxyphenylacetaldehyde:NADP+ oxidoreductase
   H+ + NADPH + 3,4-dihydroxyphenylacetate -> H2O + NADP(+) + 3,4-dihydroxyphenylacetaldehyde  (mitochondrion)
   Genes: KLMA_10742

318. 3,4-Dihydroxyphenylacetaldehyde:NADP+ oxidoreductase
   H2O + NADP(+) + 3,4-dihydroxyphenylacetaldehyde -> H+ + NADPH + 3,4-dihydroxyphenylacetate  (mitochondrion)
   Genes: KLMA_20672

319. 3,4-Dihydroxyphenylacetaldehyde:NADP+ oxidoreductase
   H+ + NADPH + 3,4-dihydroxyphenylacetate -> H2O + NADP(+) + 3,4-dihydroxyphenylacetaldehyde  (mitochondrion)
   Genes: KLMA_20672

320. 3,4-Dihydroxymandelaldehyde:NADP+ oxidoreductase
   H2O + NADP(+) + 3,4-dihydroxymandelaldehyde -> H+ + NADPH + 3,4-dihydroxymandelate  (mitochondrion)
   Genes: KLMA_20673

321. 3,4-Dihydroxymandelaldehyde:NAD+ oxidoreductase
   H+ + NADH + 3,4-dihydroxymandelate -> H2O + NAD + 3,4-dihydroxymandelaldehyde  (mitochondrion)
   Genes: KLMA_20673

322. 3,4-Dihydroxymandelaldehyde:NAD+ oxidoreductase
   H2O + NAD + 3,4-dihydroxymandelaldehyde -> H+ + NADH + 3,4-dihydroxymandelate  (mitochondrion)
   Genes: KLMA_20673

323. 3,4-Dihydroxymandelaldehyde:NAD+ oxidoreductase
   H+ + NADH + 3,4-dihydroxymandelate -> H2O + NAD + 3,4-dihydroxymandelaldehyde  (mitochondrion)
   Genes: KLMA_50012

324. 3,4-Dihydroxymandelaldehyde:NAD+ oxidoreductase
   H2O + NAD + 3,4-dihydroxymandelaldehyde -> H+ + NADH + 3,4-dihydroxymandelate  (mitochondrion)
   Genes: KLMA_50012

325. 3,4-Dihydroxymandelaldehyde:NAD+ oxidoreductase
   H+ + NADH + 3,4-dihydroxymandelate -> H2O + NAD + 3,4-dihydroxymandelaldehyde  (mitochondrion)
   Genes: KLMA_40404

326. 3,4-Dihydroxymandelaldehyde:NAD+ oxidoreductase
   H2O + NAD + 3,4-dihydroxymandelaldehyde -> H+ + NADH + 3,4-dihydroxymandelate  (mitochondrion)
   Genes: KLMA_40404

327. 3,4-Dihydroxymandelaldehyde:NAD+ oxidoreductase
   H+ + NADH + 3,4-dihydroxymandelate -> H2O + NAD + 3,4-dihydroxymandelaldehyde  (mitochondrion)
   Genes: KLMA_10742

328. 3,4-Dihydroxymandelaldehyde:NAD+ oxidoreductase
   H2O + NAD + 3,4-dihydroxymandelaldehyde -> H+ + NADH + 3,4-dihydroxymandelate  (mitochondrion)
   Genes: KLMA_10742

329. 3,4-Dihydroxymandelaldehyde:NAD+ oxidoreductase
   H+ + NADH + 3,4-dihydroxymandelate -> H2O + NAD + 3,4-dihydroxymandelaldehyde  (mitochondrion)
   Genes: KLMA_20672

330. 3,4-Dihydroxymandelaldehyde:NAD+ oxidoreductase
   H2O + NAD + 3,4-dihydroxymandelaldehyde -> H+ + NADH + 3,4-dihydroxymandelate  (mitochondrion)
   Genes: KLMA_20672

331. 3,4-Dihydroxymandelaldehyde:NADP+ oxidoreductase
   H+ + NADPH + 3,4-dihydroxymandelate -> H2O + NADP(+) + 3,4-dihydroxymandelaldehyde  (mitochondrion)
   Genes: KLMA_20673

332. 3,4-Dihydroxymandelaldehyde:NADP+ oxidoreductase
   H2O + NADP(+) + 3,4-dihydroxymandelaldehyde -> H+ + NADPH + 3,4-dihydroxymandelate  (mitochondrion)
   Genes: KLMA_50012

333. 3,4-Dihydroxymandelaldehyde:NADP+ oxidoreductase
   H+ + NADPH + 3,4-dihydroxymandelate -> H2O + NADP(+) + 3,4-dihydroxymandelaldehyde  (mitochondrion)
   Genes: KLMA_50012

334. 3,4-Dihydroxymandelaldehyde:NADP+ oxidoreductase
   H2O + NADP(+) + 3,4-dihydroxymandelaldehyde -> H+ + NADPH + 3,4-dihydroxymandelate  (mitochondrion)
   Genes: KLMA_40404

335. 3,4-Dihydroxymandelaldehyde:NADP+ oxidoreductase
   H+ + NADPH + 3,4-dihydroxymandelate -> H2O + NADP(+) + 3,4-dihydroxymandelaldehyde  (mitochondrion)
   Genes: KLMA_40404

336. 3,4-Dihydroxymandelaldehyde:NADP+ oxidoreductase
   H2O + NADP(+) + 3,4-dihydroxymandelaldehyde -> H+ + NADPH + 3,4-dihydroxymandelate  (mitochondrion)
   Genes: KLMA_10742

337. 3,4-Dihydroxymandelaldehyde:NADP+ oxidoreductase
   H+ + NADPH + 3,4-dihydroxymandelate -> H2O + NADP(+) + 3,4-dihydroxymandelaldehyde  (mitochondrion)
   Genes: KLMA_10742

338. 3,4-Dihydroxymandelaldehyde:NADP+ oxidoreductase
   H2O + NADP(+) + 3,4-dihydroxymandelaldehyde -> H+ + NADPH + 3,4-dihydroxymandelate  (mitochondrion)
   Genes: KLMA_20672

339. 3,4-Dihydroxymandelaldehyde:NADP+ oxidoreductase
   H+ + NADPH + 3,4-dihydroxymandelate -> H2O + NADP(+) + 3,4-dihydroxymandelaldehyde  (mitochondrion)
   Genes: KLMA_20672

340. 3-Methoxy-4-hydroxyphenylacetaldehyde:NADP+ oxidoreductase
   H2O + NADP(+) + 3-methoxy-4-hydroxyphenylacetaldehyde -> H+ + NADPH + homovanillate  (mitochondrion)
   Genes: KLMA_20673

341. 3-Methoxy-4-hydroxyphenylacetaldehyde:NAD+ oxidoreductase
   H+ + NADH + homovanillate -> H2O + NAD + 3-methoxy-4-hydroxyphenylacetaldehyde  (mitochondrion)
   Genes: KLMA_20673

342. 3-Methoxy-4-hydroxyphenylacetaldehyde:NAD+ oxidoreductase
   H2O + NAD + 3-methoxy-4-hydroxyphenylacetaldehyde -> H+ + NADH + homovanillate  (mitochondrion)
   Genes: KLMA_20673

343. 3-Methoxy-4-hydroxyphenylacetaldehyde:NAD+ oxidoreductase
   H+ + NADH + homovanillate -> H2O + NAD + 3-methoxy-4-hydroxyphenylacetaldehyde  (mitochondrion)
   Genes: KLMA_50012

344. 3-Methoxy-4-hydroxyphenylacetaldehyde:NAD+ oxidoreductase
   H2O + NAD + 3-methoxy-4-hydroxyphenylacetaldehyde -> H+ + NADH + homovanillate  (mitochondrion)
   Genes: KLMA_50012

345. 3-Methoxy-4-hydroxyphenylacetaldehyde:NAD+ oxidoreductase
   H+ + NADH + homovanillate -> H2O + NAD + 3-methoxy-4-hydroxyphenylacetaldehyde  (mitochondrion)
   Genes: KLMA_40404

346. 3-Methoxy-4-hydroxyphenylacetaldehyde:NAD+ oxidoreductase
   H2O + NAD + 3-methoxy-4-hydroxyphenylacetaldehyde -> H+ + NADH + homovanillate  (mitochondrion)
   Genes: KLMA_40404

347. 3-Methoxy-4-hydroxyphenylacetaldehyde:NAD+ oxidoreductase
   H+ + NADH + homovanillate -> H2O + NAD + 3-methoxy-4-hydroxyphenylacetaldehyde  (mitochondrion)
   Genes: KLMA_10742

348. 3-Methoxy-4-hydroxyphenylacetaldehyde:NAD+ oxidoreductase
   H2O + NAD + 3-methoxy-4-hydroxyphenylacetaldehyde -> H+ + NADH + homovanillate  (mitochondrion)
   Genes: KLMA_10742

349. 3-Methoxy-4-hydroxyphenylacetaldehyde:NAD+ oxidoreductase
   H+ + NADH + homovanillate -> H2O + NAD + 3-methoxy-4-hydroxyphenylacetaldehyde  (mitochondrion)
   Genes: KLMA_20672

350. 3-Methoxy-4-hydroxyphenylacetaldehyde:NAD+ oxidoreductase
   H2O + NAD + 3-methoxy-4-hydroxyphenylacetaldehyde -> H+ + NADH + homovanillate  (mitochondrion)
   Genes: KLMA_20672

351. 3-Methoxy-4-hydroxyphenylacetaldehyde:NADP+ oxidoreductase
   H+ + NADPH + homovanillate -> H2O + NADP(+) + 3-methoxy-4-hydroxyphenylacetaldehyde  (mitochondrion)
   Genes: KLMA_20673

352. 3-Methoxy-4-hydroxyphenylacetaldehyde:NADP+ oxidoreductase
   H2O + NADP(+) + 3-methoxy-4-hydroxyphenylacetaldehyde -> H+ + NADPH + homovanillate  (mitochondrion)
   Genes: KLMA_50012

353. 3-Methoxy-4-hydroxyphenylacetaldehyde:NADP+ oxidoreductase
   H+ + NADPH + homovanillate -> H2O + NADP(+) + 3-methoxy-4-hydroxyphenylacetaldehyde  (mitochondrion)
   Genes: KLMA_50012

354. 3-Methoxy-4-hydroxyphenylacetaldehyde:NADP+ oxidoreductase
   H2O + NADP(+) + 3-methoxy-4-hydroxyphenylacetaldehyde -> H+ + NADPH + homovanillate  (mitochondrion)
   Genes: KLMA_40404

355. 3-Methoxy-4-hydroxyphenylacetaldehyde:NADP+ oxidoreductase
   H+ + NADPH + homovanillate -> H2O + NADP(+) + 3-methoxy-4-hydroxyphenylacetaldehyde  (mitochondrion)
   Genes: KLMA_40404

356. 3-Methoxy-4-hydroxyphenylacetaldehyde:NADP+ oxidoreductase
   H2O + NADP(+) + 3-methoxy-4-hydroxyphenylacetaldehyde -> H+ + NADPH + homovanillate  (mitochondrion)
   Genes: KLMA_10742

357. 3-Methoxy-4-hydroxyphenylacetaldehyde:NADP+ oxidoreductase
   H+ + NADPH + homovanillate -> H2O + NADP(+) + 3-methoxy-4-hydroxyphenylacetaldehyde  (mitochondrion)
   Genes: KLMA_10742

358. 3-Methoxy-4-hydroxyphenylacetaldehyde:NADP+ oxidoreductase
   H2O + NADP(+) + 3-methoxy-4-hydroxyphenylacetaldehyde -> H+ + NADPH + homovanillate  (mitochondrion)
   Genes: KLMA_20672

359. 3-Methoxy-4-hydroxyphenylacetaldehyde:NADP+ oxidoreductase
   H+ + NADPH + homovanillate -> H2O + NADP(+) + 3-methoxy-4-hydroxyphenylacetaldehyde  (mitochondrion)
   Genes: KLMA_20672

360. 3-Methoxy-4-hydroxyphenylglycolaldehyde:NADP+ oxidoreductase
   H2O + NADP(+) + 3-methoxy-4-hydroxyphenylglycolaldehyde -> H+ + NADPH + 3-methoxy-4-hydroxymandelate  (mitochondrion)
   Genes: KLMA_20673

361. 3-Methoxy-4-hydroxyphenylglycolaldehyde:NAD+ oxidoreductase
   H+ + NADH + 3-methoxy-4-hydroxymandelate -> H2O + NAD + 3-methoxy-4-hydroxyphenylglycolaldehyde  (mitochondrion)
   Genes: KLMA_20673

362. 3-Methoxy-4-hydroxyphenylglycolaldehyde:NAD+ oxidoreductase
   H2O + NAD + 3-methoxy-4-hydroxyphenylglycolaldehyde -> H+ + NADH + 3-methoxy-4-hydroxymandelate  (mitochondrion)
   Genes: KLMA_20673

363. 3-Methoxy-4-hydroxyphenylglycolaldehyde:NAD+ oxidoreductase
   H+ + NADH + 3-methoxy-4-hydroxymandelate -> H2O + NAD + 3-methoxy-4-hydroxyphenylglycolaldehyde  (mitochondrion)
   Genes: KLMA_50012

364. 3-Methoxy-4-hydroxyphenylglycolaldehyde:NAD+ oxidoreductase
   H2O + NAD + 3-methoxy-4-hydroxyphenylglycolaldehyde -> H+ + NADH + 3-methoxy-4-hydroxymandelate  (mitochondrion)
   Genes: KLMA_50012

365. 3-Methoxy-4-hydroxyphenylglycolaldehyde:NAD+ oxidoreductase
   H+ + NADH + 3-methoxy-4-hydroxymandelate -> H2O + NAD + 3-methoxy-4-hydroxyphenylglycolaldehyde  (mitochondrion)
   Genes: KLMA_40404

366. 3-Methoxy-4-hydroxyphenylglycolaldehyde:NAD+ oxidoreductase
   H2O + NAD + 3-methoxy-4-hydroxyphenylglycolaldehyde -> H+ + NADH + 3-methoxy-4-hydroxymandelate  (mitochondrion)
   Genes: KLMA_40404

367. 3-Methoxy-4-hydroxyphenylglycolaldehyde:NAD+ oxidoreductase
   H+ + NADH + 3-methoxy-4-hydroxymandelate -> H2O + NAD + 3-methoxy-4-hydroxyphenylglycolaldehyde  (mitochondrion)
   Genes: KLMA_10742

368. 3-Methoxy-4-hydroxyphenylglycolaldehyde:NAD+ oxidoreductase
   H2O + NAD + 3-methoxy-4-hydroxyphenylglycolaldehyde -> H+ + NADH + 3-methoxy-4-hydroxymandelate  (mitochondrion)
   Genes: KLMA_10742

369. 3-Methoxy-4-hydroxyphenylglycolaldehyde:NAD+ oxidoreductase
   H+ + NADH + 3-methoxy-4-hydroxymandelate -> H2O + NAD + 3-methoxy-4-hydroxyphenylglycolaldehyde  (mitochondrion)
   Genes: KLMA_20672

370. 3-Methoxy-4-hydroxyphenylglycolaldehyde:NAD+ oxidoreductase
   H2O + NAD + 3-methoxy-4-hydroxyphenylglycolaldehyde -> H+ + NADH + 3-methoxy-4-hydroxymandelate  (mitochondrion)
   Genes: KLMA_20672

371. 3-Methoxy-4-hydroxyphenylglycolaldehyde:NADP+ oxidoreductase
   H+ + NADPH + 3-methoxy-4-hydroxymandelate -> H2O + NADP(+) + 3-methoxy-4-hydroxyphenylglycolaldehyde  (mitochondrion)
   Genes: KLMA_20673

372. 3-Methoxy-4-hydroxyphenylglycolaldehyde:NADP+ oxidoreductase
   H2O + NADP(+) + 3-methoxy-4-hydroxyphenylglycolaldehyde -> H+ + NADPH + 3-methoxy-4-hydroxymandelate  (mitochondrion)
   Genes: KLMA_50012

373. 3-Methoxy-4-hydroxyphenylglycolaldehyde:NADP+ oxidoreductase
   H+ + NADPH + 3-methoxy-4-hydroxymandelate -> H2O + NADP(+) + 3-methoxy-4-hydroxyphenylglycolaldehyde  (mitochondrion)
   Genes: KLMA_50012

374. 3-Methoxy-4-hydroxyphenylglycolaldehyde:NADP+ oxidoreductase
   H2O + NADP(+) + 3-methoxy-4-hydroxyphenylglycolaldehyde -> H+ + NADPH + 3-methoxy-4-hydroxymandelate  (mitochondrion)
   Genes: KLMA_40404

375. 3-Methoxy-4-hydroxyphenylglycolaldehyde:NADP+ oxidoreductase
   H+ + NADPH + 3-methoxy-4-hydroxymandelate -> H2O + NADP(+) + 3-methoxy-4-hydroxyphenylglycolaldehyde  (mitochondrion)
   Genes: KLMA_40404

376. 3-Methoxy-4-hydroxyphenylglycolaldehyde:NADP+ oxidoreductase
   H2O + NADP(+) + 3-methoxy-4-hydroxyphenylglycolaldehyde -> H+ + NADPH + 3-methoxy-4-hydroxymandelate  (mitochondrion)
   Genes: KLMA_10742

377. 3-Methoxy-4-hydroxyphenylglycolaldehyde:NADP+ oxidoreductase
   H+ + NADPH + 3-methoxy-4-hydroxymandelate -> H2O + NADP(+) + 3-methoxy-4-hydroxyphenylglycolaldehyde  (mitochondrion)
   Genes: KLMA_10742

378. 3-Methoxy-4-hydroxyphenylglycolaldehyde:NADP+ oxidoreductase
   H2O + NADP(+) + 3-methoxy-4-hydroxyphenylglycolaldehyde -> H+ + NADPH + 3-methoxy-4-hydroxymandelate  (mitochondrion)
   Genes: KLMA_20672

379. 3-Methoxy-4-hydroxyphenylglycolaldehyde:NADP+ oxidoreductase
   H+ + NADPH + 3-methoxy-4-hydroxymandelate -> H2O + NADP(+) + 3-methoxy-4-hydroxyphenylglycolaldehyde  (mitochondrion)
   Genes: KLMA_20672

380. Aldehyde:NADP+ oxidoreductase
   H2O + NADP(+) + phenylacetaldehyde -> 2 H+ + NADPH + phenylacetic acid  (mitochondrion)
   Genes: KLMA_20673

381. Phenylacetaldehyde:NAD+ oxidoreductase
   2 H+ + NADH + phenylacetic acid -> H2O + NAD + phenylacetaldehyde  (mitochondrion)
   Genes: KLMA_20673

382. Phenylacetaldehyde:NAD+ oxidoreductase
   H2O + NAD + phenylacetaldehyde -> 2 H+ + NADH + phenylacetic acid  (mitochondrion)
   Genes: KLMA_20673

383. Phenylacetaldehyde:NAD+ oxidoreductase
   2 H+ + NADH + phenylacetic acid -> H2O + NAD + phenylacetaldehyde  (mitochondrion)
   Genes: KLMA_50012

384. Phenylacetaldehyde:NAD+ oxidoreductase
   H2O + NAD + phenylacetaldehyde -> 2 H+ + NADH + phenylacetic acid  (mitochondrion)
   Genes: KLMA_50012

385. Phenylacetaldehyde:NAD+ oxidoreductase
   2 H+ + NADH + phenylacetic acid -> H2O + NAD + phenylacetaldehyde  (mitochondrion)
   Genes: KLMA_40404

386. Phenylacetaldehyde:NAD+ oxidoreductase
   H2O + NAD + phenylacetaldehyde -> 2 H+ + NADH + phenylacetic acid  (mitochondrion)
   Genes: KLMA_40404

387. Phenylacetaldehyde:NAD+ oxidoreductase
   2 H+ + NADH + phenylacetic acid -> H2O + NAD + phenylacetaldehyde  (mitochondrion)
   Genes: KLMA_10742

388. Phenylacetaldehyde:NAD+ oxidoreductase
   H2O + NAD + phenylacetaldehyde -> 2 H+ + NADH + phenylacetic acid  (mitochondrion)
   Genes: KLMA_10742

389. Phenylacetaldehyde:NAD+ oxidoreductase
   2 H+ + NADH + phenylacetic acid -> H2O + NAD + phenylacetaldehyde  (mitochondrion)
   Genes: KLMA_20672

390. Phenylacetaldehyde:NAD+ oxidoreductase
   H2O + NAD + phenylacetaldehyde -> 2 H+ + NADH + phenylacetic acid  (mitochondrion)
   Genes: KLMA_20672

391. Aldehyde:NADP+ oxidoreductase
   2 H+ + NADPH + phenylacetic acid -> H2O + NADP(+) + phenylacetaldehyde  (mitochondrion)
   Genes: KLMA_20673

392. Aldehyde:NADP+ oxidoreductase
   H2O + NADP(+) + phenylacetaldehyde -> 2 H+ + NADPH + phenylacetic acid  (mitochondrion)
   Genes: KLMA_50012

393. Aldehyde:NADP+ oxidoreductase
   2 H+ + NADPH + phenylacetic acid -> H2O + NADP(+) + phenylacetaldehyde  (mitochondrion)
   Genes: KLMA_50012

394. Aldehyde:NADP+ oxidoreductase
   H2O + NADP(+) + phenylacetaldehyde -> 2 H+ + NADPH + phenylacetic acid  (mitochondrion)
   Genes: KLMA_40404

395. Aldehyde:NADP+ oxidoreductase
   2 H+ + NADPH + phenylacetic acid -> H2O + NADP(+) + phenylacetaldehyde  (mitochondrion)
   Genes: KLMA_40404

396. Aldehyde:NADP+ oxidoreductase
   H2O + NADP(+) + phenylacetaldehyde -> 2 H+ + NADPH + phenylacetic acid  (mitochondrion)
   Genes: KLMA_10742

397. Aldehyde:NADP+ oxidoreductase
   2 H+ + NADPH + phenylacetic acid -> H2O + NADP(+) + phenylacetaldehyde  (mitochondrion)
   Genes: KLMA_10742

398. Aldehyde:NADP+ oxidoreductase
   H2O + NADP(+) + phenylacetaldehyde -> 2 H+ + NADPH + phenylacetic acid  (mitochondrion)
   Genes: KLMA_20672

399. Aldehyde:NADP+ oxidoreductase
   2 H+ + NADPH + phenylacetic acid -> H2O + NADP(+) + phenylacetaldehyde  (mitochondrion)
   Genes: KLMA_20672

400. glutathione:NADP+ oxidoreductase
   NADP(+) + 2 glutathione -> H+ + NADPH + glutathione disulfide  (mitochondrion)
   Genes: KLMA_10787

401. glutathione:NADP+ oxidoreductase
   H+ + NADPH + glutathione disulfide -> NADP(+) + 2 glutathione  (mitochondrion)
   Genes: KLMA_10787

402. (R)-S-Lactoylglutathione hydrolase
   H+ + (R)-lactate + glutathione -> H2O + (R)-S-lactoylglutathione  (mitochondrion)
   Genes: KLMA_30243

403. (R)-S-Lactoylglutathione methylglyoxal-lyase (isomerizing)
   (R)-S-lactoylglutathione -> glutathione + methylglyoxal  (mitochondrion)
   Genes: KLMA_60462

404. glutathione:NAD+ oxidoreductase
   NAD + 2 glutathione -> H+ + NADH + glutathione disulfide  (mitochondrion)
   Genes: KLMA_10787

405. glutathione:NAD+ oxidoreductase
   H+ + NADH + glutathione disulfide -> NAD + 2 glutathione  (mitochondrion)
   Genes: KLMA_10787

406. (S)-Lactaldehyde:NADP+ oxidoreductase
   H+ + NADPH + methylglyoxal -> NADP(+) + (S)-lactaldehyde  (mitochondrion)
   Genes: KLMA_60481

407. Isocitrate:NADP+ oxidoreductase (decarboxylating)
   NADP(+) + isocitrate -> CO2 + NADPH + 2-oxoglutarate  (mitochondrion)
   Genes: KLMA_40470

408. Isocitrate:NADP+ oxidoreductase (decarboxylating)
   NADP(+) + isocitrate -> CO2 + NADPH + 2-oxoglutarate  (mitochondrion)
   Genes: KLMA_30149

409. carboxyphosphamide:NADP+ oxidoreductase
   H2O + NADP(+) + aldophosphamide -> H+ + NADPH + carboxyphosphamide  (mitochondrion)
   Genes: KLMA_20673

410. carboxyphosphamide:NAD+ oxidoreductase
   H+ + NADH + carboxyphosphamide -> H2O + NAD + aldophosphamide  (mitochondrion)
   Genes: KLMA_20673

411. carboxyphosphamide:NAD+ oxidoreductase
   H2O + NAD + aldophosphamide -> H+ + NADH + carboxyphosphamide  (mitochondrion)
   Genes: KLMA_20673

412. carboxyphosphamide:NAD+ oxidoreductase
   H+ + NADH + carboxyphosphamide -> H2O + NAD + aldophosphamide  (mitochondrion)
   Genes: KLMA_50012

413. carboxyphosphamide:NAD+ oxidoreductase
   H2O + NAD + aldophosphamide -> H+ + NADH + carboxyphosphamide  (mitochondrion)
   Genes: KLMA_50012

414. carboxyphosphamide:NAD+ oxidoreductase
   H+ + NADH + carboxyphosphamide -> H2O + NAD + aldophosphamide  (mitochondrion)
   Genes: KLMA_40404

415. carboxyphosphamide:NAD+ oxidoreductase
   H2O + NAD + aldophosphamide -> H+ + NADH + carboxyphosphamide  (mitochondrion)
   Genes: KLMA_40404

416. carboxyphosphamide:NAD+ oxidoreductase
   H+ + NADH + carboxyphosphamide -> H2O + NAD + aldophosphamide  (mitochondrion)
   Genes: KLMA_10742

417. carboxyphosphamide:NAD+ oxidoreductase
   H2O + NAD + aldophosphamide -> H+ + NADH + carboxyphosphamide  (mitochondrion)
   Genes: KLMA_10742

418. carboxyphosphamide:NAD+ oxidoreductase
   H+ + NADH + carboxyphosphamide -> H2O + NAD + aldophosphamide  (mitochondrion)
   Genes: KLMA_20672

419. carboxyphosphamide:NAD+ oxidoreductase
   H2O + NAD + aldophosphamide -> H+ + NADH + carboxyphosphamide  (mitochondrion)
   Genes: KLMA_20672

420. carboxyphosphamide:NADP+ oxidoreductase
   H+ + NADPH + carboxyphosphamide -> H2O + NADP(+) + aldophosphamide  (mitochondrion)
   Genes: KLMA_20673

421. carboxyphosphamide:NADP+ oxidoreductase
   H2O + NADP(+) + aldophosphamide -> H+ + NADPH + carboxyphosphamide  (mitochondrion)
   Genes: KLMA_50012

422. carboxyphosphamide:NADP+ oxidoreductase
   H+ + NADPH + carboxyphosphamide -> H2O + NADP(+) + aldophosphamide  (mitochondrion)
   Genes: KLMA_50012

423. carboxyphosphamide:NADP+ oxidoreductase
   H2O + NADP(+) + aldophosphamide -> H+ + NADPH + carboxyphosphamide  (mitochondrion)
   Genes: KLMA_40404

424. carboxyphosphamide:NADP+ oxidoreductase
   H+ + NADPH + carboxyphosphamide -> H2O + NADP(+) + aldophosphamide  (mitochondrion)
   Genes: KLMA_40404

425. carboxyphosphamide:NADP+ oxidoreductase
   H2O + NADP(+) + aldophosphamide -> H+ + NADPH + carboxyphosphamide  (mitochondrion)
   Genes: KLMA_10742

426. carboxyphosphamide:NADP+ oxidoreductase
   H+ + NADPH + carboxyphosphamide -> H2O + NADP(+) + aldophosphamide  (mitochondrion)
   Genes: KLMA_10742

427. carboxyphosphamide:NADP+ oxidoreductase
   H2O + NADP(+) + aldophosphamide -> H+ + NADPH + carboxyphosphamide  (mitochondrion)
   Genes: KLMA_20672

428. carboxyphosphamide:NADP+ oxidoreductase
   H+ + NADPH + carboxyphosphamide -> H2O + NADP(+) + aldophosphamide  (mitochondrion)
   Genes: KLMA_20672

429. S-(hydroxymethyl)glutathione:NADP+ oxidoreductase
   NADP(+) + S-(hydroxymethyl)glutathione -> NADPH + S-formylglutathione  (mitochondrion)
   Genes: KLMA_50315

430. S-(hydroxymethyl)glutathione dehydrogenase
   NADH + S-formylglutathione -> NAD + S-(hydroxymethyl)glutathione  (mitochondrion)
   Genes: KLMA_50315

431. S-(hydroxymethyl)glutathione dehydrogenase
   NAD + S-(hydroxymethyl)glutathione -> NADH + S-formylglutathione  (mitochondrion)
   Genes: KLMA_50315

432. S-(hydroxymethyl)glutathione dehydrogenase
   NADH + S-formylglutathione -> NAD + S-(hydroxymethyl)glutathione  (mitochondrion)
   Genes: KLMA_40624